One subsystem of 523796.83 (emmamglass/PATHGENN), a genome-scale metabolic model of Staphylococcus aureus subsp. aureus ST398: 15 reactions and 18 genes.
The model file names no subsystems; reactions are grouped by the subsystem or pathway that their identifiers have in BiGG, VMH, KEGG or MetaCyc, so a group may be only a fragment of its pathway.
The model names genes by KEGG entries, such as sud:ST398NM01_0181. These are probably homologs, not this organism's own genes.

1. Imidazole acetaldehyde:NAD+ oxidoreductase, EC 1.2.1.3
   Imidazole acetaldehyde + H2O + NAD <-> 4-Imidazoleacetate + NADH + 2 H+  (cytosol)
   Genes: sud:ST398NM01_0181 or sar:SAR2013 or sud:ST398NM01_2164

2. Phosphoribosyladenosine Triphosphate:Pyrophosphate Phosphoribosyltransferase, EC 2.4.2.17
   ATP + PRPP -> PPi + H+ + Phosphoribosyl-ATP  (cytosol)
   Genes: lhw:BSQ49_08450 or sau:SA2471

3. Phosphoribosyl-Atp Pyrophosphatase, EC 3.6.1.31
   Phosphoribosyl-ATP + H2O -> Phosphoribosyl-AMP + PPi + 2 H+  (cytosol)
   Genes: sam:MW2591

4. 1-(5-phospho-D-ribosyl)-AMP 1,6-hydrolase, EC 3.5.4.19
   H2O + Phosphoribosyl-AMP <-> phosphoribosylformiminoaicar-phosphate  (cytosol)
   Genes: sam:MW2591

5. 1-(5-Phosphoribosyl)-5-[(5-Phosphoribosylamino)Methylideneamino]Imidazole-4-Carboxamide Ketol-Isomerase, EC 5.3.1.16
   phosphoribosylformiminoaicar-phosphate <-> phosphoribulosylformimino-AICAR-phosphate  (cytosol)
   Genes: sud:ST398NM01_2725

6. GLUTAMIDOTRANS-RXN, EC 2.4.2.-, 4.1.3.-, 4.3.2.10
   phosphoribulosylformimino-AICAR-phosphate + L-Glutamine -> L-Glutamate + H+ + D-erythro-imidazol-glycerol-phosphate + AICAR  (cytosol)
   Genes: sud:ST398NM01_2726 or sux:SAEMRSA15_25790

7. 5-Amino-2-oxopentanoate:2-oxoglutarate aminotransferase, EC 2.6.1.9
   L-Glutamate + imidazole acetol-phosphate <-> L-histidinol-phosphate + 2-Oxoglutarate  (cytosol)
   Genes: sug:SAPIG0801 or sud:ST398NM01_2728

8. HISTIDPHOS-RXN, EC 3.1.3.15
   H2O + L-histidinol-phosphate -> L-Histidinol + Phosphate  (cytosol)
   Genes: dms:E8L03_09040

9. Histidinol dehydrogenase, EC 1.1.1.23
   NAD + L-Histidinol <-> NADH + H+ + L-Histidinal  (cytosol)
   Genes: sug:SAPIG2729

10. Histidinal dehydrogenase, EC 1.1.1.23
   L-Histidinal + H2O + NAD <-> NADH + 2 H+ + L-Histidine  (cytosol)
   Genes: sug:SAPIG2729

11. L-Histidine Ammonia-Lyase (Urocanate-Forming), EC 4.3.1.3
   L-Histidine -> Urocanate + NH3  (cytosol)
   Genes: sud:ST398NM01_0008

12. 4,5-Dihydro-4-oxo-5-imidazolepropanoate hydro-lyase, EC 4.2.1.49
   4-Imidazolone-5-propanoate <-> H2O + Urocanate  (cytosol)
   Genes: sud:ST398NM01_2383

13. N-Formimino-L-glutamate formiminohydrolase, EC 3.5.3.8
   Formamide + L-Glutamate -> N-Formimino-L-glutamate + H2O  (cytosol)
   Genes: sud:ST398NM01_2385

14. D-erythro-1-(Imidazol-4-yl)glycerol 3-phosphate hydro-lyase, EC 4.2.1.19
   D-erythro-imidazol-glycerol-phosphate -> imidazole acetol-phosphate + H2O  (cytosol)
   Genes: sau:SA2468

15. 4-imidazolone-5-propanoate amidohydrolase, EC 3.5.2.7
   H2O + 4-Imidazolone-5-propanoate -> N-Formimino-L-glutamate  (cytosol)
   Genes: sue:SAOV_2370c

Subsystem: Histidine metabolism